One subsystem of iMM904 (cselig/COBRApy_tools), a genome-scale metabolic model of Saccharomyces cerevisiae S288C: 26 reactions and 21 genes.

1. 4 amino 4 deoxychorismate synthase, EC 2.6.1.85
   chorismate + L Glutamine -> 4 amino 4 deoxychorismate + L Glutamate  (cytosol)
   Genes: ABZ1 [YNR033W]

2. 4 aminobenzoate synthase, EC 4.1.3.38
   4 amino 4 deoxychorismate -> 4 Aminobenzoate + H + Pyruvate  (cytosol)
   Genes: ABZ2 [YMR289W]

3. dihydrofolate synthase, EC 6.3.2.12
   ATP + Dihydropteroate + L Glutamate -> ADP + 7 8 Dihydrofolate + H + Phosphate  (cytosol)

4. dihydrofolate reductase irreversible, EC 1.5.1.3
   7 8 Dihydrofolate + H + Nicotinamide adenine dinucleotide phosphate reduced -> NADP+ + 5 6 7 8 Tetrahydrofolate  (cytosol)
   Genes: DFR1 [YOR236W]

5. formate tetrahydrofolate ligase, EC 6.3.4.3
   ATP + Formate + 5 6 7 8 Tetrahydrofolate -> 10 Formyltetrahydrofolate + ADP + Phosphate  (cytosol)
   Genes: ADE3 [YGR204W]

6. methenyltetrahydrofolate cyclohydrolase, EC 3.5.4.9
   H2O + 5 10 Methenyltetrahydrofolate <-> 10 Formyltetrahydrofolate + H  (cytosol)
   Genes: ADE3 [YGR204W]

7. TetrahydrofolateL glutamate gamma ligase ADP forming, EC 6.3.2.17
   ATP + L Glutamate + 5 6 7 8 Tetrahydrofolate <-> ADP + H + Phosphate + Tetrahydrofolyl Glu 2  (cytosol)
   Genes: RMA1 [YKL132C] or MET7 [YOR241W] or FOL3 [YMR113W]

8. dihydrofolate reductase mitochondrial, EC 1.5.1.3
   7 8 Dihydrofolate + H + Nicotinamide adenine dinucleotide phosphate reduced -> NADP+ + 5 6 7 8 Tetrahydrofolate  (mitochondria)
   Genes: DFR1 [YOR236W]

9. formate tetrahydrofolate ligase mitochondrial irreversible, EC 6.3.4.3
   ATP + Formate + 5 6 7 8 Tetrahydrofolate -> 10 Formyltetrahydrofolate + ADP + Phosphate  (mitochondria)
   Genes: MIS1 [YBR084W]

10. methenyltetrahydrifikate cyclohydrolase mitochondrial, EC 3.5.4.9
   H2O + 5 10 Methenyltetrahydrofolate <-> 10 Formyltetrahydrofolate + H  (mitochondria)
   Genes: MIS1 [YBR084W]

11. dihydroneopterin aldolase, EC 4.1.2.25
   Dihydroneopterin -> 2 Amino 4 hydroxy 6 hydroxymethyl 7 8 dihydropteridine + Glycolaldehyde + H  (mitochondria)
   Genes: FOL1 [YNL256W]

12. dihydropteroate synthase mitochondrial, EC 2.5.1.15
   2 Amino 4 hydroxy 6 hydroxymethyl 7 8 dihydropteridine + 4 Aminobenzoate -> Dihydropteroate + H2O  (mitochondria)
   Genes: FOL1 [YNL256W]

13. 2 amino 4 hydroxy 6 hydroxymethyldihydropteridine diphosphokinase mitochondrial, EC 2.7.6.3
   2 Amino 4 hydroxy 6 hydroxymethyl 7 8 dihydropteridine + ATP -> 2 Amino 4 hydroxy 6 hydroxymethyl 7 8 dihydropteridine diphosphate + AMP + H  (mitochondria)
   Genes: FOL1 [YNL256W]

14. dihydropteroate synthase mitochondrial, EC 2.5.1.15
   2 Amino 4 hydroxy 6 hydroxymethyl 7 8 dihydropteridine diphosphate + 4 Aminobenzoate -> Dihydropteroate + Diphosphate  (mitochondria)
   Genes: FOL1 [YNL256W]

15. 5 formethyltetrahydrofolate cyclo ligase, EC 6.3.3.2
   5 Formyltetrahydrofolate + ATP -> ADP + 5 10 Methenyltetrahydrofolate + Phosphate  (cytosol)
   Genes: FAU1 [YER183C]

16. methylenetetrahydrofolate dehydrogenase NADP, EC 1.5.1.5
   5 10 Methylenetetrahydrofolate + NADP+ <-> 5 10 Methenyltetrahydrofolate + Nicotinamide adenine dinucleotide phosphate reduced  (cytosol)
   Genes: ADE3 [YGR204W]

17. 5 Formyltetrahydrofolate10 Formyltetrahydrofolate isomerase
   5 Formyltetrahydrofolate + ATP + H2O -> 10 Formyltetrahydrofolate + ADP + H + Phosphate  (cytosol)

18. GTP cyclohydrolase I, EC 3.5.4.16
   GTP + H2O -> 2 Amino 4 hydroxy 6 erythro 1 2 3 trihydroxypropyl dihydropteridine triphosphate + Formate + H  (cytosol)
   Genes: FOL2 [YGR267C]

19. alkaline phosphatase Dihydroneopterin, EC 3.1.3.1
   2 Amino 4 hydroxy 6 erythro 1 2 3 trihydroxypropyl dihydropteridine triphosphate + 3 H2O -> Dihydroneopterin + 2 H + 3 Phosphate  (cytosol)
   Genes: PHO8 [YDR481C]

20. Dihydroneopterin triphosphate pyrophosphatase, EC 3.6.1.67
   2 Amino 4 hydroxy 6 erythro 1 2 3 trihydroxypropyl dihydropteridine triphosphate + H2O -> Dihydroneopterin monophosphate + H + Diphosphate  (cytosol)

21. Dihydroneopterin monophosphate dephosphorylase, EC 3.6.1, 3.6.1.-
   Dihydroneopterin monophosphate + H2O -> Dihydroneopterin + Phosphate  (cytosol)
   Genes: GET3 [YDL100C]

22. methylenetetrahydrofolate dehydrogenase NAD, EC 1.5.1.5
   5 10 Methylenetetrahydrofolate + NAD+ -> 5 10 Methenyltetrahydrofolate + Nicotinamide adenine dinucleotide reduced  (cytosol)
   Genes: MTD1 [YKR080W]

23. methylenetetrahydrofolate dehydrogenase NADP mitochondrial, EC 1.5.1.5
   5 10 Methylenetetrahydrofolate + NADP+ <-> 5 10 Methenyltetrahydrofolate + Nicotinamide adenine dinucleotide phosphate reduced  (mitochondria)
   Genes: MIS1 [YBR084W]

24. tetrahydrofolate aminomethyltransferase mitochondrial, EC 2.1.2.10
   H2O + 5 10 Methenyltetrahydrofolate -> 5 Formyltetrahydrofolate + H  (mitochondria)
   Genes: GCV1 [YDR019C] and GCV2 [YMR189W] and GCV3 [YAL044C] and (PDB1 [YBR221C] and PDA1 [YER178W])

25. 5 formethyltetrahydrofolate cyclo ligase mitochondrial, EC 6.3.3.2
   5 Formyltetrahydrofolate + ATP -> ADP + 5 10 Methenyltetrahydrofolate + Phosphate  (mitochondria)

26. 5 10 methylenetetrahydrofolatereductase NADPH, EC 1.5.1.20
   2 H + 5 10 Methylenetetrahydrofolate + Nicotinamide adenine dinucleotide phosphate reduced -> 5 Methyltetrahydrofolate + NADP+  (cytosol)
   Genes: MET12 [YPL023C] or MET13 [YGL125W]

Genes: ABZ2, ABZ1, PHO8, DFR1, FOL1, GET3, FAU1, ADE3, MIS1, FOL2, MTD1, MET12, MET13, GCV1, GCV2, GCV3, PDB1, PDA1, RMA1, MET7, FOL3

Subsystem: Folate Metabolism